P2_F9 (Mvgnu/glyclact): Mannan Metabolism
Organism: an organism or community that the file does not name
4 reactions and 1 gene.
The model file names no subsystems; reactions are grouped by the subsystem or pathway that their identifiers have in BiGG, VMH, KEGG or MetaCyc, so a group may be only a fragment of its pathway.

1. Hydrolysis of galactomannan (GALMAN4)
   Galactomannan(n=4 repeat units mannose, alpha-1,4 man) + 3 H2O => D-Galactose + 3 D-Mannose  (cytosol)
   Genes: MMFFGEPD_05975

2. Hydrolysis of galactomannan (GALMAN6)
   Galactomannan(n=6 repeat units mannose, alpha-1,4 man) + 5 H2O => 2 D-Galactose + 4 D-Mannose  (cytosol)
   Genes: MMFFGEPD_05975

3. Hydrolysis of glucomannan (GLCMAN4)
   Glucomannan (n=4 repeat units, glc beta-1,4 man) + 3 H2O => D-Glucose + 3 D-Mannose  (cytosol)
   Genes: MMFFGEPD_05975

4. Hydrolysis of glucomannan (GLCMAN6)
   Glucomannan (n=6 repeat units, glc beta-1,4 man) + 5 H2O => 2 D-Glucose + 4 D-Mannose  (cytosol)
   Genes: MMFFGEPD_05975